# Cardiolipin Biosynthesis CL(i-12:0/21:0/22:0/22:0) (SMP0339044)

Organism: Mus musculus
Category: Metabolite Pathway / Metabolic

## Summary
Cardiolipin (CL) is an important component of the inner mitochondrial membrane where it constitutes about 20% of the total lipid composition. It is essential for the optimal function of numerous enzymes that are involved in mitochondrial energy metabolism (Wikipedia). Cardiolipin biosynthesis occurs mainly in the mitochondria, but there also exists an alternative synthesis route for CDP-diacylglycerol that takes place in the endoplasmic reticulum. This second route may supplement this pathway. All membrane-localized enzymes are coloured dark green in the image. First, dihydroxyacetone phosphate (or glycerone phosphate) from glycolysis is used by the cytosolic enzyme glycerol-3-phosphate dehydrogenase [NAD(+)] to synthesize sn-glycerol 3-phosphate. Second, the mitochondrial outer membrane enzyme glycerol-3-phosphate acyltransferase esterifies an acyl-group to the sn-1 position of sn-glycerol 3-phosphate to form 1-acyl-sn-glycerol 3-phosphate (lysophosphatidic acid or LPA). Third, the enzyme 1-acyl-sn-glycerol-3-phosphate acyltransferase converts LPA into phosphatidic acid (PA or 1,2-diacyl-sn-glycerol 3-phosphate) by esterifying an acyl-group to the sn-2 position of the glycerol backbone. PA is then transferred to the inner mitochondrial membrane to continue cardiolipin synthesis. Fourth, magnesium-dependent phosphatidate cytidylyltransferase catalyzes the conversion of PA into CDP-diacylglycerol. Fifth, CDP-diacylglycerol--glycerol-3-phosphate 3-phosphatidyltransferase synthesizes phosphatidylglycerophosphate (PGP). Sixth, phosphatidylglycerophosphatase and protein-tyrosine phosphatase dephosphorylates PGP to form phosphatidylglycerol (PG). Last, cardiolipin synthase catalyzes the synthesis of cardiolipin by transferring a phosphatidyl group from a second CDP-diacylglycerol to PG. It requires a divalent metal cation cofactor.

## Reactions among these elements
1. Dihydroxyacetone phosphate + NADH => Glycerol 3-phosphate + NAD; enzyme: Glycerol-3-phosphate dehydrogenase [NAD(+)], cytoplasmic (Gpd1)
2. Isododecanoyl-CoA + Glycerol 3-phosphate => Coenzyme A + LysoPA(i-12:0/0:0); enzyme: Glycerol-3-phosphate acyltransferase

## Proteins
Glycerol-3-phosphate dehydrogenase [NAD(+)], cytoplasmic (Gpd1, P13707); Glycerol-3-phosphate dehydrogenase [NAD(+)], cytoplasmic (Gpd1, Q5DTS5); 1-Acyl-sn-glycerol-3-phosphate acyltransferase epsilon (Agpat5, Q9D1E8); 1-acyl-sn-glycerol-3-phosphate acyltransferase epsilon (Agpat5, Q8CGN6); Phosphatidate cytidylyltransferase 2 (Cds2, Q99L43); Phosphatidate cytidylyltransferase 2 (Cds2, Q6NSU1); CDP-diacylglycerol--glycerol-3-phosphate 3-phosphatidyltransferase, mitochondrial (Pgs1, Q8BHF7); CDP-diacylglycerol--glycerol-3-phosphate 3-phosphatidyltransferase, mitochondrial (Pgs1, Q8R4R7); Phosphatidylglycerophosphatase and protein-tyrosine phosphatase 1 (Ptpmt1, Q66GT5); Phosphatidylglycerophosphatase and protein-tyrosine phosphatase 1 (Ptpmt1, Q9D622); Glycerol-3-phosphate acyltransferase; Cardiolipin synthase

## Genes in the diagram
Gpam, Crls1

## Metabolites
CDP-DG(22:0/22:0); Coenzyme A; Cytidine monophosphate; Cytidine triphosphate; Dihydroxyacetone phosphate; Glycerol 3-phosphate; Heneicosanoyl-CoA; Hydrogen Ion; Isododecanoyl-CoA; LysoPA(i-12:0/0:0); NAD; NADH; PG(16:0/16:0); Phosphate; Pyrophosphate; Water

## References
PMID 3027100, PMID 3755721, PMID 3015943, PMID 1721057, PMID 16682971, PMID 16141072